One subsystem of AGORA2 Escherichia coli O104 H4 str C236 11, a genome-scale metabolic model of Escherichia coli O104 H4 str C236 11, version 2.01: 30 reactions and 42 genes.

reaction | equation | compartment | EC | gene rule | PMID
homoserine O-succinyltransferase | L-homoserine + Succinyl-CoA => CoA + O-Succinyl-L-homoserine | cytosol | 2.3.1.46 | 1048256.3.5036.peg | -
O-succinylhomoserine lyase reversible | L-cysteine + O-Succinyl-L-homoserine <=> L-cystathionine + H+ + Succinate | cytosol | 4.2.99.9 | WP_001297633.1 or EUBG_RS01765 | -
cystathionine b-lyase | L-cystathionine + H2O => L-homocysteine + Ammonium + Pyruvate | cytosol | 4.4.1.8 | 1048256.3.3945_18.peg | -
Adenosylhomocysteinase | S-Adenosyl-L-homocysteine + H2O <=> Adenosine + L-homocysteine | cytosol | 3.3.1.1 | WP_001007142.1 | -
Cystathionine Beta-Synthase | L-homocysteine + L-serine => L-cystathionine + H2O | cytosol | 4.2.1.22 | 1048256.3.3237_5.peg or 1048256.3.3243_7.peg | -
Methionine Synthase | 5-Methyltetrahydrofolate + L-homocysteine => H+ + L-methionine + 5,6,7,8-Tetrahydrofolate | cytosol | 2.1.1.13 | 1048256.3.5042.peg | -
Methionine Adenosyltransferase | ATP + H2O + L-methionine => S-Adenosyl-L-methionine + phosphate + Diphosphate | cytosol | 2.5.1.6 | EUBG_RS07460 or EUBG_RS29075 | -
Methyltransferase | 5 Methyltetrahydropteroyltri L glutamate + S-Adenosyl-L-homocysteine + H+ <=> S-Adenosyl-L-methionine + Tetrahydropteroyltri L glutamate | cytosol | 2.1.1.- | EUBG_RS02295 or WP_000153961.1 | -
S-adenosyl-L-methionine:(S)-coclaurine-N-methyltransferase | S-Adenosyl-L-methionine + (S)-Coclaurine <=> S-Adenosyl-L-homocysteine + H+ + (S)-N-Methylcoclaurine | cytosol | - | WP_001286556.1 or EUBG_RS15350 | -
S-adenosylhomocysteine nucleosidase reversible | S-Adenosyl-L-homocysteine + H2O <=> Adenine + S-Ribosyl-L-homocysteine | cytosol | 3.2.2.9 | EUBG_RS22940 and EUBG_RS22940 | -
S-ribosylhomocysteine cleavage enzyme | S-Ribosyl-L-homocysteine => 4,5-dihydroxy-2,3-pentanedione + L-homocysteine | cytosol | 4.4.1.21 | EUBG_RS08800 or WP_001130210.1 | -
5 methyltetrahydropteroyltriglutamate homocysteine S methyltransferase | 5 Methyltetrahydropteroyltri L glutamate + L-homocysteine => L-methionine + Tetrahydropteroyltri L glutamate | cytosol | 2.1.1.14 | 1048256.3.4853_18.peg | -
methionine g lyase | H2O + L-methionine => 2-Oxobutanoate + Methanethiol + Ammonium | cytosol | 4.4.1.11 | EUBG_RS12575 | -
O-succinylhomoserine lyase (elimination), reversible | H2O + O-Succinyl-L-homoserine <=> 2-Oxobutanoate + H+ + Ammonium + Succinate | cytosol | 4.2.99.9 | WP_001297633.1 or EUBG_RS01765 | -
L-methionine methanethiol-lyase | L-methionine <=> 2-Aminobut-2-enoate + Methanethiol | cytosol | - | EUBG_RS12575 | -
L-methionine-S-oxide reductase, reversible | L-Methionine Sulfoxide + Reduced thioredoxin <=> H2O + L-methionine + Oxidized thioredoxin | cytosol | 1.8.4.13, 1.8.4.14 | EUBG_RS24595 | -
cysteine synthase (Thiosulfate) | O-Acetyl-L-serine + Reduced thioredoxin + thiosulfate(2-) <=> Acetate + L-cysteine + H+ + Sulfite + Oxidized thioredoxin | cytosol | 2.5.1.47 | EUBG_RS09995 | -
Cysteine Desulfhydrase | L-cysteine + H2O => Hydrogen sulfide + Ammonium + Pyruvate | cytosol | 4.4.1.1 | WP_001315867.1 or EUBG_RS06700 | -
cysteine synthase | O-Acetyl-L-serine + Hydrogen sulfide => Acetate + L-cysteine + H+ | cytosol | 2.5.1.47 | 1048256.3.3237_5.peg or 1048256.3.3243_7.peg | -
Cysteine Transaminase | 2-Oxoglutarate + L-cysteine <=> L-glutamate + 3-mercaptopyruvate | cytosol | 2.6.1.1, 2.6.1.3 | WP_000612044.1 | -
2-keto-4-methylthiobutyrate transamination | 2-keto-4-methylthiobutyrate + L-glutamate => 2-Oxoglutarate + L-methionine | cytosol | 2.6.1.5, 2.6.1.57 | EUBG_RS20800 | -
3-Mercaptopyruvate:Cyanide Sulfurtransferase | 3-mercaptopyruvate + Sulfite => Pyruvate + thiosulfate(2-) | cytosol | 2.8.1.2 | WP_000951213.1 or EUBG_RS19730 | -
3-sulfolactate bisulfite-lyase | 3-Sulfolactate <=> H+ + Pyruvate + Sulfite | cytosol | - | WP_001237796.1 or EUBG_RS14470 | -
3-Mercaptolactate:NAD+ Oxidoreductase | 3-Mercaptolactate + NAD+ <=> H+ + 3-mercaptopyruvate + NADH | cytosol | 1.1.1.27 | EUBG_RS03685 | -
3-Mercaptopyruvate Sulfurtransferase | hydrogen cyanide + 3-mercaptopyruvate => H+ + Pyruvate + thiocyanate | cytosol | 2.8.1.2 | EUBG_RS19730 or WP_000951213.1 | -
O-Acetyl-L-homoserine succinate-lyase (adding cysteine) | O-Acetyl-L-homoserine + L-cysteine => Acetate + L-cystathionine + H+ | cytosol | 2.5.1.48 | 1048256.3.4969.peg | -
S-adenosyl-L-methionine:S-adenosyl-L-methionine 3-amino-3-carboxypropyltransferase | 3 S-Adenosyl-L-methionine <=> 3 5-Methylthioadenosine + 4 H+ + Nicotianamine | cytosol | - | EUBG_RS09995 | -
RE3009C | Phosphoadenosine phosphosulfate + Reduced thioredoxin => 2 H+ + adenosine 3,5-bismonophosphate(4-) + Sulfite + Oxidized thioredoxin | cytosol | - | (EUBG_RS08380 and unknown gene) or (WP_000526492.1 or WP_000213043.1) | -
Serine acetyltransferase (EC 2.3.1.30) | Acetyl-CoA + L-serine => O-Acetyl-L-serine + CoA | cytosol | 2.3.1.30 | 1048256.3.2402_1.peg or 1048256.3.4576_1.peg or 1048256.3.698_4.peg | -
L-Serine Ammonia-Lyase Ec:4.3.1.17 | L-serine => Ammonium + Pyruvate | cytosol | 4.3.1.17 | WP_000624298.1 or WP_000622115.1 or ((EUBG_RS08215 or EUBG_RS06210 or EUBG_RS13415) and (EUBG_RS06210 or EUBG_RS08215 or EUBG_RS13415)) | -

Subsystem: Methionine and cysteine metabolism